Purine metabolism - Pseudarthrobacter sp. So.54
KEGG pathway psso00230
Organism: Pseudarthrobacter sp. So.54 (Prokaryotes > Bacteria > Actinomycetota > Pseudarthrobacter)
Projected from a reference pathway through KEGG orthologs, so not all of it need apply to this organism.
Only part of this genome's gene assignments is listed here.
Class: Metabolism > Nucleotide metabolism

## Deoxyribonucleotide biosynthesis, ADP/GDP/CDP/UDP => dATP/dGTP/dCTP/dUTP (module M00053, partly present)
1. ADP => dADP. dADP + Thioredoxin disulfide + H2O <=> Thioredoxin + ADP (R02017, EC 1.17.4.1). Catalysed by ribonucleoside-diphosphate reductase beta chain: nrdF (ACOM2C_04635).
2. dADP <=> dATP. ATP + dADP <=> ADP + dATP (R01137, EC 2.7.4.6). Catalysed by nucleoside-diphosphate kinase: ndk (ACOM2C_04795).
3. New starting compound: GDP => dGDP. dGDP + Thioredoxin disulfide + H2O <=> GDP + Thioredoxin (R02019, EC 1.17.4.1). Catalysed by ribonucleoside-diphosphate reductase beta chain: nrdF.
4. dGDP <=> dGTP. ATP + dGDP <=> ADP + dGTP (R01857, EC 2.7.4.6). Catalysed by nucleoside-diphosphate kinase: ndk.
5. New starting compound: CDP => dCDP. dCDP + Thioredoxin disulfide + H2O <=> Thioredoxin + CDP (R02024, EC 1.17.4.1). Catalysed by ribonucleoside-diphosphate reductase beta chain: nrdF.
6. dCDP => dCTP. ATP + dCDP <=> ADP + dCTP (R02326, EC 2.7.4.6). Catalysed by nucleoside-diphosphate kinase: ndk.
7. New starting compound: UDP => dUDP. dUDP + Thioredoxin disulfide + H2O <=> Thioredoxin + UDP (R02018, EC 1.17.4.1). Catalysed by ribonucleoside-diphosphate reductase beta chain: nrdF.
8. dUDP => dUTP. ATP + dUDP <=> ADP + dUTP (R02331, EC 2.7.4.6). Catalysed by nucleoside-diphosphate kinase: ndk.

## Adenine ribonucleotide biosynthesis, IMP => ADP,ATP (module M00049, partly present)
1. IMP => N6-(1,2-Dicarboxyethyl)-AMP. Reaction R01135.
2. N6-(1,2-Dicarboxyethyl)-AMP => AMP. N6-(1,2-Dicarboxyethyl)-AMP <=> Fumarate + AMP (R01083, EC 4.3.2.2). Catalysed by adenylosuccinate lyase: purB (ACOM2C_12225).
3. AMP <=> ADP. Reaction R00127 or R00333.
4. ADP <=> ATP. ATP + NDP <=> ADP + Nucleoside triphosphate (R00331, EC 2.7.4.6). Catalysed by nucleoside-diphosphate kinase: ndk.

## Guanine ribonucleotide biosynthesis, IMP => GDP,GTP (module M00050, partly present)
1. IMP => Xanthosine 5'-phosphate. Reaction R01130.
2. Xanthosine 5'-phosphate => GMP. Reaction R01230 or R01231.
3. GMP <=> GDP. ATP + GMP <=> ADP + GDP (R00332, EC 2.7.4.8). Catalysed by guanylate kinase: gmk (ACOM2C_04080).
4. GDP <=> GTP. ATP + GDP <=> ADP + GTP (R00330, EC 2.7.4.6). Catalysed by nucleoside-diphosphate kinase: ndk.

## Further reactions
* 5-Phosphoribosylamine => 5'-Phosphoribosylglycinamide. ATP + 5-Phosphoribosylamine + Glycine <=> ADP + Orthophosphate + 5'-Phosphoribosylglycinamide (R04144, EC 6.3.4.13). Catalysed by phosphoribosylamine---glycine ligase: purD (ACOM2C_09895).
* 5'-Phosphoribosyl-N-formylglycinamide => 2-(Formamido)-N1-(5'-phosphoribosyl)acetamidine. ATP + 5'-Phosphoribosyl-N-formylglycinamide + L-Glutamine + H2O <=> ADP + Orthophosphate + 2-(Formamido)-N1-(5'-phosphoribosyl)acetamidine + L-Glutamate (R04463, EC 6.3.5.3). Catalysed by phosphoribosylformylglycinamidine synthase subunit PurS: purS (ACOM2C_14695); phosphoribosylformylglycinamidine synthase subunit PurQ / glutaminase: purQ (ACOM2C_14690).
* 5-Carboxyamino-1-(5-phospho-D-ribosyl)imidazole <=> 1-(5-Phospho-D-ribosyl)-5-amino-4-imidazolecarboxylate (R07405, EC 5.4.99.18). Catalysed by 5-(carboxyamino)imidazole ribonucleotide mutase: purE (ACOM2C_17970).
* 1-(5'-Phosphoribosyl)-5-amino-4-(N-succinocarboxamide)-imidazole <=> 1-(5'-Phosphoribosyl)-5-amino-4-imidazolecarboxamide. 1-(5'-Phosphoribosyl)-5-amino-4-(N-succinocarboxamide)-imidazole <=> Fumarate + 1-(5'-Phosphoribosyl)-5-amino-4-imidazolecarboxamide (R04559, EC 4.3.2.2). Catalysed by adenylosuccinate lyase: purB.
* Adenine => Hypoxanthine. Adenine + H2O <=> Hypoxanthine + Ammonia (R01244, EC 3.5.4.2). Catalysed by adenine deaminase: ACOM2C_16565.
* dGMP <=> dGDP. ATP + dGMP <=> ADP + dGDP (R02090, EC 2.7.4.8). Catalysed by guanylate kinase: gmk.
* N6-Succino-2-amino-2'-deoxyadenylate => dZMP. N6-Succino-2-amino-2'-deoxyadenylate <=> dZMP + Fumarate (R12851, EC 4.3.2.2). Catalysed by adenylosuccinate lyase: purB.
* dZMP => dZDP. dZMP + ATP <=> dZDP + ADP (R12852, EC 2.7.4.8). Catalysed by guanylate kinase: gmk.
* dZDP => dZTP. dZDP + ATP <=> dZTP + ADP (R12853, EC 2.7.4.6). Catalysed by nucleoside-diphosphate kinase: ndk.
* IDP <=> ITP. ATP + IDP <=> ADP + ITP (R00722, EC 2.7.4.6). Catalysed by nucleoside-diphosphate kinase: ndk.
* dIDP <=> dITP. ATP + dIDP <=> ADP + dITP (R03530, EC 2.7.4.6). Catalysed by nucleoside-diphosphate kinase: ndk.
